One subsystem of EMBL GEMs Paracoccus yeei FDAARGOS 252, a genome-scale metabolic model of Paracoccus yeei FDAARGOS 252: 11 reactions and 6 genes.
The model file names no subsystems; reactions are grouped by the subsystem or pathway that their identifiers have in BiGG, VMH, KEGG or MetaCyc, so a group may be only a fragment of its pathway.

reaction | equation | compartment | EC | gene rule | PMID
Acetylornithine deacetylase | N2-Acetyl-L-ornithine + H2O -> Acetate + L Ornithine | cytosol | 3.5.1.14, 3.5.1.16 | - | -
Ornithine carbamoyltransferase | Carbamoyl phosphate + L Ornithine <-> L-Citrulline + H+ + Phosphate | cytosol | 2.1.3.3 | argF | -
Arginase | L-Arginine + H2O -> Urea + L Ornithine | cytosol | 3.5.3.1 | WP_080622229.1 | -
Dihydroxy acid dehydratase  2 3 dihydroxy 3 methylpentanoate | (R)-2,3-Dihydroxy-3-methylpentanoate -> H2O + R 2 Oxo 3 methylpentanoate | cytosol | - | WP_080623001.1 | -
Isoleucine dehydrogenase | H2O + L-Isoleucine + NAD+ <-> H+ + NADH + Ammonium + R 2 Oxo 3 methylpentanoate | cytosol | 1.4.1.20, 1.4.1.9 | - | -
Formimidoylglutamase | H2O + N-Formimidoyl-L-glutamate -> L-Glutamate + Formamide | cytosol | 3.5.3.8 | - | -
Histidinol phosphate transaminase | L-Glutamate + 3-(Imidazol-4-yl)-2-oxopropyl phosphate -> 2-Oxoglutarate + H+ + L-Histidinol phosphate | cytosol | 2.6.1.9 | hisC | -
Imidazoleglycerol phosphate dehydratase | D-erythro-1-(Imidazol-4-yl)glycerol 3-phosphate + H+ -> H2O + 3-(Imidazol-4-yl)-2-oxopropyl phosphate | cytosol | 4.2.1.19 | hisB | -
5 deoxyribos 5 ylhomocysteinase | H2O + S-Ribosyl-L-homocysteine -> L-Homocysteine + D-Ribose | cytosol | 4.4.1.21 | - | -
L methionine R oxide reductase  trdrd | Reduced thioredoxin + L methionine R oxide -> H2O + L-Methionine + Oxidized thioredoxin | cytosol | - | WP_080620873.1 | -
L methionine R oxide  H2O2 | Hydrogen peroxide + L-Methionine -> H2O + L methionine R oxide | cytosol | - | WP_080620873.1 | -

Subsystem: Amino acids and related molecules